# Carbon metabolism - Hymenobacter sp. NBH84
KEGG pathway hyme01200
Organism: Hymenobacter sp. NBH84
Derived from the reference map by orthology, which does not show that the pathway is active here.
Only part of this genome's gene assignments is listed here.
Class: Pathway map

## Glycine cleavage system (module M00621, partly present)
1. Glycine + Lipoylprotein => [Protein]-S8-aminomethyldihydrolipoyllysine + CO2. Reaction R03425.
2. [Protein]-S8-aminomethyldihydrolipoyllysine + Tetrahydrofolate <=> Dihydrolipoylprotein + 5,10-Methylenetetrahydrofolate + Ammonia (R04125, EC 2.1.2.10). Catalysed by glycine cleavage system T protein (aminomethyltransferase): gcvT (F1C16_12775).
3. Dihydrolipoylprotein => Lipoylprotein. Dihydrolipoylprotein + NAD+ <=> Lipoylprotein + NADH + H+ (R03815, EC 1.8.1.4). Catalysed by dihydrolipoyl dehydrogenase: lpdA (F1C16_11855), lpdA (F1C16_17050), lpdA (F1C16_21015).
4. From the substrate of step 2: Glycine + Tetrahydrofolate => Ammonia + 5,10-Methylenetetrahydrofolate. Glycine + Tetrahydrofolate + NAD+ <=> 5,10-Methylenetetrahydrofolate + Ammonia + CO2 + NADH + H+ (R01221, EC 1.4.1.27). Catalysed by dihydrolipoyl dehydrogenase: lpdA; glycine cleavage system T protein (aminomethyltransferase): gcvT.

## Pentose phosphate pathway, oxidative phase, glucose-6P => ribulose-5P (module M00006, partly present)
1. beta-D-Glucose 6-phosphate => D-Glucono-1,5-lactone 6-phosphate. Reaction R02736 or R10907.
2. D-Glucono-1,5-lactone 6-phosphate => 6-Phospho-D-gluconate. Reaction R02035.
3. 6-Phospho-D-gluconate => D-Ribulose 5-phosphate. 6-Phospho-D-gluconate + NADP+ <=> D-Ribulose 5-phosphate + CO2 + NADPH + H+ (R01528, EC 1.1.1.44). Catalysed by 6-phosphogluconate dehydrogenase: gndA (F1C16_01730). Alternatively: 6-Phospho-D-gluconate + NAD+ <=> D-Ribulose 5-phosphate + CO2 + NADH + H+ (R10221, EC 1.1.1.343). Catalysed by 6-phosphogluconate dehydrogenase: gndA.

## Further reactions
  Fumarate <=> (S)-Malate. (S)-Malate <=> Fumarate + H2O (R01082, EC 4.2.1.2). Catalysed by fumarate hydratase, class II: fumC (F1C16_16960).
  Succinate <=> Succinyl-CoA. ATP + Succinate + CoA <=> ADP + Orthophosphate + Succinyl-CoA (R00405, EC 6.2.1.5). Catalysed by succinyl-CoA synthetase alpha subunit: sucD (F1C16_01285); succinyl-CoA synthetase beta subunit: sucC (F1C16_03100).
  Phosphoenolpyruvate => Pyruvate. ATP + Pyruvate <=> ADP + Phosphoenolpyruvate (R00200, EC 2.7.1.40). Catalysed by pyruvate kinase: pyk (F1C16_01705).
  Acetate => Acetyl-CoA. ATP + Acetate + CoA <=> AMP + Diphosphate + Acetyl-CoA (R00235, EC 6.2.1.1). Catalysed by acetyl-CoA synthetase: acs (F1C16_06275).
  Pyruvate => Acetyl-CoA. Pyruvate + CoA + NAD+ <=> Acetyl-CoA + CO2 + NADH + H+ (R00209, EC 1.2.1.104). Catalysed by dihydrolipoyl dehydrogenase: lpdA.
  2-Oxoglutarate => Succinyl-CoA. 2-Oxoglutarate + CoA + NAD+ <=> Succinyl-CoA + CO2 + NADH + H+ (R08549, EC 1.2.1.105). Catalysed by dihydrolipoyl dehydrogenase: lpdA.
  L-Serine => Ammonia + Pyruvate. L-Serine <=> Pyruvate + Ammonia (R00220, EC 4.3.1.19). Catalysed by threonine dehydratase: ilvA (F1C16_10960).
